AGORA2 Salmonella enterica subsp enterica serovar Enteritidis str CDC 2010K 1457: Plant polysaccharide degradation
Organism: Salmonella enterica subsp enterica serovar Enteritidis str CDC 2010K 1457
3 reactions and 1 gene.

reaction | equation | compartment | EC | gene rule | PMID
a-galactosidase (melibiose) | H2O + Melibiose → D-Galactose + D-glucose | cytosol | 3.2.1.22 | SEEE1457_RS41580 | -
a-galactosidase (stachyose) | H2O + Stachyose ⇌ D-Galactose + Raffinose | cytosol | 3.2.1.22 | SEEE1457_RS41580 | -
Raffinose galactohydrolase | H2O + Raffinose → D-Galactose + Sucrose | cytosol | 3.2.1.22 | SEEE1457_RS41580 | -